Purine catabolism in Escherichia coli PA19
Subsystem of AGORA2 Escherichia coli PA19, a genome-scale metabolic model of Escherichia coli PA19, version 2.01. It holds 14 reactions and 15 genes.

1. 5aizc decarboxylase, EC 4.1.1.21
   5-amino-1-(5-phospho-D-ribosyl)imidazole-4-carboxylate + H+ => 5-amino-1-(5-phospho-D-ribosyl)imidazole + CO2  (cytosol)
   Genes: (BB98_RS20590 and BB98_RS20595) or BB98_RS20595 or BB98_RS20590

2. Adenosine Deaminase, EC 3.5.4.4
   Adenosine + H2O + H+ => Inosine + Ammonium  (cytosol)
   Genes: BB98_RS14505

3. Purine-Nucleoside Phosphorylase (Inosine), EC 2.4.2.1, 2.4.2.15
   Inosine + phosphate <=> Hypoxanthine + alpha-D-Ribose 1-phosphate  (cytosol)
   Genes: BB98_RS23340

4. Purine-Nucleoside Phosphorylase (Deoxyinosine), EC 2.4.2.1, 2.4.2.4
   Deoxyinosine + phosphate <=> 2-Deoxy-D-ribose 1-phosphate + Hypoxanthine  (cytosol)
   Genes: BB98_RS23340

5. Purine-Nucleoside Phosphorylase (Deoxyadenosine), EC 2.4.2.1
   2-deoxyadenosine + phosphate <=> 2-Deoxy-D-ribose 1-phosphate + Adenine  (cytosol)
   Genes: BB98_RS23340

6. Purine-Nucleoside Phosphorylase (Deoxyguanosine), EC 2.4.2.1, 2.4.2.4
   Deoxyguanosine + phosphate <=> 2-Deoxy-D-ribose 1-phosphate + Guanine  (cytosol)
   Genes: BB98_RS23340

7. Guanine Deaminase, EC 3.5.4.3
   Guanine + H2O + H+ => Ammonium + Xanthine  (cytosol)
   Genes: BB98_RS07760

8. Xanthine phosphoribosyltransferase, reversible, EC 2.4.2.22, 2.4.2.8
   Diphosphate + Xanthosine 5-phosphate <=> 5-Phospho-alpha-D-ribose 1-diphosphate + Xanthine  (cytosol)
   Genes: BB98_RS22650 or BB98_RS22025

9. Xanthine:NAD+ Oxidoreductase, EC 1.17.1.4
   H2O + NAD+ + Xanthine => H+ + NADH + Urate  (cytosol)
   Genes: BB98_RS21830 or (BB98_RS07835 and BB98_RS07830 and BB98_RS07840)

10. Purine-Nucleoside Phosphorylase (Guanosine), EC 2.4.2.1, 2.4.2.15
   Guanosine + phosphate <=> Guanine + alpha-D-Ribose 1-phosphate  (cytosol)
   Genes: BB98_RS23340

11. adenosine hydrolase, EC 3.2.2.8
   Adenosine + H2O => Adenine + D-ribose  (cytosol)
   Genes: BB98_RS23115 or BB98_RS11260

12. 5-Nucleotidase (IMP), EC 3.1.3.5, 3.1.3.99
   H2O + IMP => Inosine + phosphate  (cytosol)
   Genes: BB98_RS20825

13. ureidoglycolate dehydrogenase, EC 1.1.1.154
   NAD+ + (-)-Ureidoglycolate => H+ + NADH + Oxalureate  (cytosol)
   Genes: BB98_RS20620

14. (S)-urdglyc[c]:nad[c]P+ oxidoreductase, EC 1.1.1.154
   NADP+ + (-)-Ureidoglycolate <=> H+ + NADPH + Oxalureate  (cytosol)
   Genes: BB98_RS20620